META-1 (Salb-GEM): Bifidobacterium shunt
Organism: Streptomyces albus J1074
11 reactions and 22 genes.

reaction | equation | compartment | EC | gene rule | PMID
glucokinase;alpha-D-glucopyranose 6-kinase;ATP:D-glucose 6-phosphotransferase;hexokinase | ATP + D-Glucose -> ADP + D-glucose-6-phosphate + H+ | system | 2.7.1.1, 2.7.1.2 | AGI86488.1 or AGI86797.1 or AGI86955.1 or AGI87175.1 or AGI87302.1 or AGI87559.1 or AGI88778.1 or AGI91076.1 or AGI91910.1 | -
phosphohexose isomerase;phosphoglucose isomerase;glucose-6-phosphate isomerase;Glucose-6-phosphate isomerase;glucose 6-phosphate isomerase | D-glucose-6-phosphate <-> beta-D-fructofuranose 6-phosphate | system | 5.3.1.9 | AGI91245.1 | -
fructose-6-phosphate phosphoketolase;D-fructose 6-phosphate phosphoketolase;D-fructose-6-phosphate D-erythrose-4-phosphate-lyase (adding phosphate acetyl-phosphate-forming) | beta-D-fructofuranose 6-phosphate + phosphate -> acetyl phosphate + D-erythrose 4-phosphate + H2O | system | 4.1.2.22 | AGI87230.1 | -
acetate kinase | acetate + ATP <-> acetyl phosphate + ADP | system | 2.7.2.1 | AGI87798.1 | -
enolase;phosphoglycerate enolase;phosphopyruvate hydratase | 2-phospho-D-glycerate <-> phosphoenolpyruvate + H2O | system | 4.2.1.11 | AGI88382.1 or AGI88592.1 | -
pyruvate kinase | ADP + phosphoenolpyruvate + H+ -> ATP + pyruvate | system | 2.7.1.40 | AGI87799.1 or AGI91189.1 | -
ribulose-phosphate 3-epimerase;ribulose phosphate 3-epimerase;pentose-5-phosphate 3-epimerase | D-ribulose 5-phosphate <-> D-xylulose 5-phosphate | system | 5.1.3.1 | AGI91695.1 | -
transketolase;sedoheptulose-7-phosphate:D-glyceraldehyde-3-phosphate glycoaldehyde transferase | Sedoheptulose7-phosphate + D-glyceraldehyde 3-phosphate <-> ribose-5-phosphate + D-xylulose 5-phosphate | system | 2.2.1.1 | AGI91250.1 | -
xylulose-5-phosphate phosphoketolase;D-xylulose-5-phosphate D-glyceraldehyde-3-phosphate-lyase (adding phosphate acetyl-phosphate-forming);D-xylulose 5-phosphate phosphoketolase | phosphate + D-xylulose 5-phosphate -> acetyl phosphate + D-glyceraldehyde 3-phosphate + H2O | system | 4.1.2.9 | AGI87230.1 | -
glyceraldehyde-3-phosphate dehydrogenase;NAD-dependent glyceraldehyde-3-phosphate dehydrogenase;NAD+-dependent glyceraldehyde-3-phosphate dehydrogenase;glyceraldehyde 3-phosphate dehydrogenase | D-glyceraldehyde 3-phosphate + NAD+ + phosphate <-> 3-phospho-D-glyceroyl-phosphate + NADH + H+ | system | 1.2.1.12 | AGI87358.1 or AGI90106.1 or AGI91240.1 | -
phosphoglycerate kinase;3-phosphoglycerate kinase | ATP + 3-phospho-D-glycerate <-> ADP + 3-phospho-D-glyceroyl-phosphate | system | 2.7.2.3 | AGI91241.1 | -